A KEGG organism pathway
Organism: Arthrobacter sp. ERGS1:01 (Prokaryotes > Bacteria > Actinomycetota > Arthrobacter)
Derived from the reference map by orthology, which does not show that the pathway is active here.

## Reactions
L-Methionine => S-Adenosyl-L-methionine. Orthophosphate + Diphosphate + S-Adenosyl-L-methionine <=> ATP + L-Methionine + H2O (R00177, EC 2.5.1.6). Catalysed by S-adenosylmethionine synthetase: AL755_12360.
cis-beta-D-Glucosyl-2-hydroxycinnamate => cis-2-Hydroxycinnamate. cis-beta-D-Glucosyl-2-hydroxycinnamate + H2O <=> cis-2-Hydroxycinnamate + D-Glucose (R04998, EC 3.2.1.21). Catalysed by beta-glucosidase: AL755_01155, AL755_04145, AL755_02400, AL755_02405, AL755_21640; beta-glucosidase: AL755_04155, AL755_18765.

The pathway described above: Biosynthesis of various plant secondary metabolites - Arthrobacter sp. ERGS1:01
KEGG pathway are00999
Class: Metabolism > Biosynthesis of other secondary metabolites
